Pathway: Metabolic pathways - Corynebacterium atypicum (part 3 of 4)
KEGG pathway cax01100
Organism: Corynebacterium atypicum (Prokaryotes > Bacteria > Actinomycetota > Corynebacterium)
The steps and any description are KEGG's general ones. This genome's genes are matched to them by orthology.

Further reactions
3-Oxotetradecanoyl-[acp] <=> (3R)-3-Hydroxytetradecanoyl-[acyl-carrier protein]. (3R)-3-Hydroxytetradecanoyl-[acyl-carrier protein] + NADP+ <=> 3-Oxotetradecanoyl-[acp] + NADPH + H+ (R04566, EC 1.1.1.100). Catalysed by 3-oxoacyl-[acyl-carrier protein] reductase: fabG.
3-Oxohexadecanoyl-[acp] <=> (3R)-3-Hydroxypalmitoyl-[acyl-carrier protein]. (3R)-3-Hydroxypalmitoyl-[acyl-carrier protein] + NADP+ <=> 3-Oxohexadecanoyl-[acp] + NADPH + H+ (R04543, EC 1.1.1.100). Catalysed by 3-oxoacyl-[acyl-carrier protein] reductase: fabG.
3-Oxohexanoyl-CoA <=> Butanoyl-CoA + Acetyl-CoA. Acetyl-CoA + Butanoyl-CoA <=> CoA + 3-Oxohexanoyl-CoA (R01177, EC 2.3.1.9). Catalysed by acetyl-CoA C-acetyltransferase: CATYP_00385.
Acetoacetyl-CoA <=> Acetyl-CoA. 2 Acetyl-CoA <=> CoA + Acetoacetyl-CoA (R00238, EC 2.3.1.9). Catalysed by acetyl-CoA C-acetyltransferase: CATYP_00385.
Acetyl-CoA <=> Malonyl-CoA. ATP + Acetyl-CoA + HCO3- <=> ADP + Orthophosphate + Malonyl-CoA (R00742, EC 6.4.1.2). Catalysed by acetyl-CoA/propionyl-CoA/long-chain acyl-CoA carboxylase, biotin carboxylase, biotin carboxyl carrier protein: CATYP_02605.
Propenoyl-CoA <=> Propanoyl-CoA. Propanoyl-CoA + NADP+ <=> Propenoyl-CoA + NADPH + H+ (R00919, EC 1.3.1.-). Catalysed by acrylyl-CoA reductase (NADPH): CATYP_00480.
Propanoyl-CoA <=> (S)-Methylmalonyl-CoA. ATP + Propanoyl-CoA + HCO3- <=> ADP + Orthophosphate + (S)-Methylmalonyl-CoA (R01859, EC 6.4.1.3). Catalysed by propionyl-CoA carboxylase beta subunit: CATYP_03875; acetyl-CoA/propionyl-CoA/long-chain acyl-CoA carboxylase, biotin carboxylase, biotin carboxyl carrier protein: CATYP_02605; propionyl-CoA/long-chain acyl-CoA carboxylase carboxyl transferase subunit: CATYP_02640; acyl-CoA carboxylase epsilon subunit: CATYP_02635.
Pyruvate <=> Oxaloacetate. ATP + Pyruvate + HCO3- <=> ADP + Orthophosphate + Oxaloacetate (R00344, EC 6.4.1.1). Catalysed by pyruvate carboxylase: CATYP_02600.
2-Oxoglutarate <=> L-Glutamate. L-Glutamate + NADP+ + H2O <=> 2-Oxoglutarate + Ammonia + NADPH + H+ (R00248, EC 1.4.1.4). Catalysed by glutamate dehydrogenase (NADP+): CATYP_03830.
D-Erythrose 4-phosphate + Glycerone phosphate <=> Sedoheptulose 1,7-bisphosphate. Sedoheptulose 1,7-bisphosphate <=> Glycerone phosphate + D-Erythrose 4-phosphate (R01829, EC 4.1.2.13). Catalysed by fructose-bisphosphate aldolase, class II: CATYP_09340.
GTP <=> Formamidopyrimidine nucleoside triphosphate. GTP + H2O <=> Formamidopyrimidine nucleoside triphosphate (R00428, EC 3.5.4.16). Catalysed by GTP cyclohydrolase IA: CATYP_09115.
Formamidopyrimidine nucleoside triphosphate <=> 2,5-Diaminopyrimidine nucleoside triphosphate. Formamidopyrimidine nucleoside triphosphate + H2O <=> 2,5-Diaminopyrimidine nucleoside triphosphate + Formate (R05046, EC 3.5.4.16). Catalysed by GTP cyclohydrolase IA: CATYP_09115.
2,5-Diaminopyrimidine nucleoside triphosphate <=> 2,5-Diamino-6-(5'-triphosphoryl-3',4'-trihydroxy-2'-oxopentyl)-amino-4-oxopyrimidine (R05048, EC 3.5.4.16). Catalysed by GTP cyclohydrolase IA: CATYP_09115.
2,5-Diamino-6-(5'-triphosphoryl-3',4'-trihydroxy-2'-oxopentyl)-amino-4-oxopyrimidine <=> 7,8-Dihydroneopterin 3'-triphosphate. 7,8-Dihydroneopterin 3'-triphosphate + H2O <=> 2,5-Diamino-6-(5'-triphosphoryl-3',4'-trihydroxy-2'-oxopentyl)-amino-4-oxopyrimidine (R04639, EC 3.5.4.16). Catalysed by GTP cyclohydrolase IA: CATYP_09115.
7,8-Dihydroneopterin <=> 6-(Hydroxymethyl)-7,8-dihydropterin. 7,8-Dihydroneopterin <=> Glycolaldehyde + 6-(Hydroxymethyl)-7,8-dihydropterin (R03504, EC 4.1.2.25). Catalysed by 7,8-dihydroneopterin aldolase/epimerase/oxygenase: CATYP_09105.
6-(Hydroxymethyl)-7,8-dihydropterin <=> Dihydropteroate. 6-(Hydroxymethyl)-7,8-dihydropterin + 4-Aminobenzoate <=> Dihydropteroate + H2O (R03066, EC 2.5.1.15). Catalysed by dihydropteroate synthase: CATYP_09110.
6-Hydroxymethyl-7,8-dihydropterin diphosphate <=> Dihydropteroate. 6-Hydroxymethyl-7,8-dihydropterin diphosphate + 4-Aminobenzoate <=> Diphosphate + Dihydropteroate (R03067, EC 2.5.1.15). Catalysed by dihydropteroate synthase: CATYP_09110.
Dihydropteroate <=> Dihydrofolate. ATP + Dihydropteroate + L-Glutamate <=> ADP + Orthophosphate + Dihydrofolate (R02237, EC 6.3.2.12, 6.3.2.17). Catalysed by dihydrofolate synthase / folylpolyglutamate synthase: CATYP_08125.
5'-Methylthioadenosine <=> S-Methyl-5-thio-D-ribose 1-phosphate. 5'-Methylthioadenosine + Orthophosphate <=> Adenine + S-Methyl-5-thio-D-ribose 1-phosphate (R01402, EC 2.4.2.28). Catalysed by purine-nucleoside/S-methyl-5'-thioadenosine phosphorylase / adenosine deaminase: CATYP_07300.
Cobalt-precorrin 6 <=> Cobalt-dihydro-precorrin 6. Cobalt-precorrin 6 + NADH + H+ <=> Cobalt-dihydro-precorrin 6 + NAD+ (R05812, EC 1.3.1.106). Catalysed by precorrin-6A/cobalt-precorrin-6A reductase: CATYP_05315.
D-Fructose 6-phosphate <=> D-Fructose 1,6-bisphosphate. ATP + D-Fructose 6-phosphate <=> ADP + D-Fructose 1,6-bisphosphate (R00756, EC 2.7.1.11). Catalysed by ATP-dependent phosphofructokinase / diphosphate-dependent phosphofructokinase: CATYP_06210.
Dolichyl phosphate D-mannose + [Protein]-L-serine <=> (Man)1 (Ser/Thr)1. Dolichyl phosphate D-mannose + [Protein]-L-serine <=> Dolichyl phosphate + G13027 (R07620, EC 2.4.1.109). Catalysed by dolichyl-phosphate-mannose-protein mannosyltransferase: CATYP_03390.
5-Aminopentanoate <=> 5-Oxopentanoate. 5-Aminopentanoate + 2-Oxoglutarate <=> 5-Oxopentanoate + L-Glutamate (R02274, EC 2.6.1.48). Catalysed by 4-aminobutyrate aminotransferase / (S)-3-amino-2-methylpropionate transaminase / 5-aminovalerate transaminase: CATYP_07025.
5-Oxopentanoate <=> Glutarate. 5-Oxopentanoate + NAD+ + H2O <=> Glutarate + NADH + H+ (R02401, EC 1.2.1.20). Catalysed by succinate-semialdehyde dehydrogenase / glutarate-semialdehyde dehydrogenase: gabD2, CATYP_02980, CATYP_07045.
Chorismate <=> Isochorismate (R01717, EC 5.4.4.2). Catalysed by isochorismate synthase: CATYP_06080.
Isochorismate <=> 2-Succinyl-5-enolpyruvyl-6-hydroxy-3-cyclohexene-1-carboxylate. Isochorismate + 2-Oxoglutarate <=> 2-Succinyl-5-enolpyruvyl-6-hydroxy-3-cyclohexene-1-carboxylate + CO2 (R08165, EC 2.2.1.9). Catalysed by 2-succinyl-5-enolpyruvyl-6-hydroxy-3-cyclohexene-1-carboxylate synthase: CATYP_01780.
2-Succinylbenzoate <=> 2-Succinylbenzoyl-CoA. ATP + 2-Succinylbenzoate + CoA <=> AMP + Diphosphate + 2-Succinylbenzoyl-CoA (R04030, EC 6.2.1.26). Catalysed by o-succinylbenzoate---CoA ligase: CATYP_01750.
Precorrin 6X <=> Precorrin 6Y. Precorrin 6Y + NADP+ <=> Precorrin 6X + NADPH + H+ (R05150, EC 1.3.1.54). Catalysed by precorrin-6A/cobalt-precorrin-6A reductase: CATYP_05315.
Hydrogenobyrinate a,c diamide <=> Cob(II)yrinate a,c diamide. Hydrogenobyrinate a,c diamide + Cobalt ion + ATP + H2O <=> Cob(II)yrinate a,c diamide + Orthophosphate + ADP + H+ (R05227, EC 6.6.1.2). Catalysed by cobaltochelatase CobN: CATYP_00720.
L-Serine <=> Hydroxypyruvate. L-Serine + Glyoxylate <=> Hydroxypyruvate + Glycine (R00588, EC 2.6.1.45). Catalysed by alanine-glyoxylate transaminase / serine-glyoxylate transaminase / serine-pyruvate transaminase: CATYP_05085.
D-Glycerate <=> 2-Phospho-D-glycerate. D-Glycerate + ATP <=> 2-Phospho-D-glycerate + ADP (R08572, EC 2.7.1.165). Catalysed by glycerate 2-kinase: CATYP_03825.
Glyoxylate + L-Glutamate <=> 2-Oxoglutarate + Glycine. Glycine + 2-Oxoglutarate <=> Glyoxylate + L-Glutamate (R00372, EC 2.6.1.44). Catalysed by alanine-glyoxylate transaminase / serine-glyoxylate transaminase / serine-pyruvate transaminase: CATYP_05085.
Glyoxylate <=> Glycine. L-Alanine + Glyoxylate <=> Pyruvate + Glycine (R00369, EC 2.6.1.44). Catalysed by alanine-glyoxylate transaminase / serine-glyoxylate transaminase / serine-pyruvate transaminase: CATYP_05085.
3-Ketoglutaryl-[acp] methyl ester <=> 3-Hydroxyglutaryl-[acp] methyl ester. 3-Ketoglutaryl-[acp] methyl ester + NADPH + H+ <=> 3-Hydroxyglutaryl-[acp] methyl ester + NADP+ (R10116, EC 1.1.1.100). Catalysed by 3-oxoacyl-[acyl-carrier protein] reductase: fabG.
3-Ketopimeloyl-[acp] methyl ester <=> 3-Hydroxypimeloyl-[acp] methyl ester. 3-Ketopimeloyl-[acp] methyl ester + NADPH + H+ <=> 3-Hydroxypimeloyl-[acp] methyl ester + NADP+ (R10120, EC 1.1.1.100). Catalysed by 3-oxoacyl-[acyl-carrier protein] reductase: fabG.
Thiamin monophosphate <=> Thiamin diphosphate. ATP + Thiamin monophosphate <=> ADP + Thiamin diphosphate (R00617, EC 2.7.4.16). Catalysed by thiamine-monophosphate kinase: CATYP_05930.
1,4-Dihydroxy-2-naphthoate + all-trans-Polyprenyl diphosphate <=> Demethylmenaquinol. all-trans-Polyprenyl diphosphate + 1,4-Dihydroxy-2-naphthoate <=> Demethylmenaquinol + Diphosphate + CO2 (R10757, EC 2.5.1.74). Catalysed by 1,4-dihydroxy-2-naphthoate polyprenyltransferase: CATYP_01740.
Demethylmenaquinol <=> Menaquinol. Demethylmenaquinol + S-Adenosyl-L-methionine <=> Menaquinol + S-Adenosyl-L-homocysteine (R09736, EC 2.1.1.163). Catalysed by demethylmenaquinone methyltransferase / 2-methoxy-6-polyprenyl-1,4-benzoquinol methylase: CATYP_01795.
2-Methoxy-6-all-trans-polyprenyl-1,4-benzoquinol <=> 5-Methoxy-2-methyl-3-(all-trans-polyprenyl)benzene-1,4-diol. S-Adenosyl-L-methionine + 2-Methoxy-6-all-trans-polyprenyl-1,4-benzoquinol <=> S-Adenosyl-L-homocysteine + 5-Methoxy-2-methyl-3-(all-trans-polyprenyl)benzene-1,4-diol (R09737, EC 2.1.1.201). Catalysed by demethylmenaquinone methyltransferase / 2-methoxy-6-polyprenyl-1,4-benzoquinol methylase: CATYP_01795.
UDP-glucose <=> UDP-glucuronate. UDP-glucose + H2O + 2 NAD+ <=> UDP-glucuronate + 2 NADH + 2 H+ (R00286, EC 1.1.1.22). Catalysed by UDPglucose 6-dehydrogenase: CATYP_09330.
N1-(5-Phospho-alpha-D-ribosyl)-5,6-dimethylbenzimidazole <=> alpha-Ribazole. N1-(5-Phospho-alpha-D-ribosyl)-5,6-dimethylbenzimidazole + H2O <=> alpha-Ribazole + Orthophosphate (R04594, EC 3.1.3.73). Catalysed by ribonuclease H / adenosylcobalamin/alpha-ribazole phosphatase: CATYP_07635.
Deamino-NAD+ <=> NAD+. ATP + Deamino-NAD+ + Ammonia <=> AMP + Diphosphate + NAD+ (R00189, EC 6.3.1.5). Catalysed by NAD+ synthase: CATYP_08550.
L-Leucine <=> 4-Methyl-2-oxopentanoate. L-Leucine + 2-Oxoglutarate <=> 4-Methyl-2-oxopentanoate + L-Glutamate (R01090, EC 2.6.1.42). Catalysed by branched-chain amino acid aminotransferase: CATYP_07505.
Pyruvate <=> L-Alanine. L-Alanine + 2-Oxoglutarate <=> Pyruvate + L-Glutamate (R00258, EC 2.6.1.2). Catalysed by alanine-synthesizing transaminase: CATYP_09530.
Anthraniloyl-CoA <=> 2-Methylquinolin-4-ol. Anthraniloyl-CoA + 2 Malonyl-CoA <=> 2-Methylquinolin-4-ol + 3 CO2 + 3 CoA (R12049, EC 2.3.1.-). Catalysed by acyl carrier protein: CATYP_07680.
Indoleglycerol phosphate <=> Indole. Indoleglycerol phosphate <=> Indole + D-Glyceraldehyde 3-phosphate (R02340, EC 4.2.1.20). Catalysed by tryptophan synthase alpha chain: CATYP_10365.
Nitrite <=> Nitric oxide. Nitric oxide + H2O + Ferricytochrome c <=> Nitrite + Ferrocytochrome c + H+ (R00783, EC 1.7.2.1). Catalysed by nitrite reductase (NO-forming): CATYP_10065.
Nitrite <=> Nitric oxide. Nitric oxide + H2O + Oxidized azurin <=> Nitrite + Reduced azurin + H+ (R00785, EC 1.7.2.1). Catalysed by nitrite reductase (NO-forming): CATYP_10065.
Phosphoenolpyruvate + D-Erythrose 4-phosphate <=> 2-Dehydro-3-deoxy-D-arabino-heptonate 7-phosphate. Phosphoenolpyruvate + D-Erythrose 4-phosphate + H2O <=> 2-Dehydro-3-deoxy-D-arabino-heptonate 7-phosphate + Orthophosphate (R01826, EC 2.5.1.54). Catalysed by 3-deoxy-7-phosphoheptulonate synthase: CATYP_07405.
Shikimate 3-phosphate <=> 5-O-(1-Carboxyvinyl)-3-phosphoshikimate. Phosphoenolpyruvate + Shikimate 3-phosphate <=> Orthophosphate + 5-O-(1-Carboxyvinyl)-3-phosphoshikimate (R03460, EC 2.5.1.19). Catalysed by 3-phosphoshikimate 1-carboxyvinyltransferase: CATYP_02810.
2-Oxo-3-hydroxy-4-phosphobutanoate <=> O-Phospho-4-hydroxy-L-threonine. O-Phospho-4-hydroxy-L-threonine + 2-Oxoglutarate <=> 2-Oxo-3-hydroxy-4-phosphobutanoate + L-Glutamate (R05085, EC 2.6.1.52). Catalysed by phosphoserine aminotransferase: CATYP_03170.
Thiamin monophosphate <=> Thiamine. Thiamin monophosphate + H2O <=> Thiamine + Orthophosphate (R02135, EC 3.1.3.100). Catalysed by ribosome biogenesis GTPase / thiamine phosphate phosphatase: CATYP_02805.
Isocitrate <=> Glyoxylate. Isocitrate <=> Succinate + Glyoxylate (R00479, EC 4.1.3.1). Catalysed by isocitrate/methylisocitrate lyase: CATYP_06920.
L-Threonine <=> 2-Oxobutanoate. L-Threonine <=> 2-Oxobutanoate + Ammonia (R00996, EC 4.3.1.19). Catalysed by threonine dehydratase: CATYP_07190.
Ammonia <=> L-Glutamine. ATP + L-Glutamate + Ammonia <=> ADP + Orthophosphate + L-Glutamine (R00253, EC 6.3.1.2). Catalysed by glutamine synthetase: CATYP_07560, CATYP_07610.
Chorismate <=> Anthranilate. Chorismate + Ammonia <=> Anthranilate + Pyruvate + H2O (R00985, EC 4.1.3.27). Catalysed by anthranilate synthase component I: CATYP_10340.
Chorismate <=> Anthranilate. Chorismate + L-Glutamine <=> Anthranilate + Pyruvate + L-Glutamate (R00986, EC 4.1.3.27). Catalysed by anthranilate synthase component I: CATYP_10340.
Anthranilate <=> N-(5-Phospho-D-ribosyl)anthranilate. N-(5-Phospho-D-ribosyl)anthranilate + Diphosphate <=> Anthranilate + 5-Phospho-alpha-D-ribose 1-diphosphate (R01073, EC 2.4.2.18). Catalysed by anthranilate phosphoribosyltransferase: CATYP_10350.
N-(5-Phospho-D-ribosyl)anthranilate <=> 1-(2-Carboxyphenylamino)-1-deoxy-D-ribulose 5-phosphate (R03509, EC 5.3.1.24). Catalysed by phosphoribosyl isomerase A: CATYP_07090.
1-(2-Carboxyphenylamino)-1-deoxy-D-ribulose 5-phosphate <=> Indoleglycerol phosphate. 1-(2-Carboxyphenylamino)-1-deoxy-D-ribulose 5-phosphate <=> Indoleglycerol phosphate + CO2 + H2O (R03508, EC 4.1.1.48). Catalysed by indole-3-glycerol phosphate synthase: CATYP_07065.
Indoleglycerol phosphate <=> L-Tryptophan. L-Serine + Indoleglycerol phosphate <=> L-Tryptophan + D-Glyceraldehyde 3-phosphate + H2O (R02722, EC 4.2.1.20). Catalysed by tryptophan synthase alpha chain: CATYP_10365.
(2R)-3-Sulfolactate <=> 3-Sulfopyruvate. (2R)-3-Sulfolactate + NAD+ <=> 3-Sulfopyruvate + NADH + H+ (R07136, EC 1.1.1.37). Catalysed by malate dehydrogenase: CATYP_08145.
D-Glucuronate <=> D-Fructuronate (R01482, EC 5.3.1.12). Catalysed by glucuronate isomerase: CATYP_08385.
D-Mannonate <=> 2-Dehydro-3-deoxy-D-gluconate. D-Mannonate <=> 2-Dehydro-3-deoxy-D-gluconate + H2O (R05606, EC 4.2.1.8). Catalysed by mannonate dehydratase: CATYP_08405.
Nitrate <=> Nitrite. Nitrite + Acceptor + H2O <=> Nitrate + Reduced acceptor (R00798, EC 1.7.99.-). Catalysed by nitrate reductase / nitrite oxidoreductase, beta subunit: narY (CATYP_06570); nitrate reductase gamma subunit: CATYP_06580.
2-Hydroxy-5-carboxymethylmuconate semialdehyde <=> 5-Carboxymethyl-2-hydroxymuconate. 2-Hydroxy-5-carboxymethylmuconate semialdehyde + NAD+ + H2O <=> 5-Carboxymethyl-2-hydroxymuconate + NADH + H+ (R04418, EC 1.2.1.60). Catalysed by 5-carboxymethyl-2-hydroxymuconic-semialdehyde dehydrogenase: CATYP_02960.
Ascorbate <=> L-Ascorbate 6-phosphate. Protein N(pi)-phospho-L-histidine + Ascorbate <=> Protein histidine + L-Ascorbate 6-phosphate (R07671, EC 2.7.1.194). Catalysed by ascorbate PTS system EIIA or EIIAB component: CATYP_07975; ascorbate PTS system EIIC component: CATYP_07980.
D-Galacturonate <=> D-Tagaturonate (R01983, EC 5.3.1.12). Catalysed by glucuronate isomerase: CATYP_08385.
Acetyl-CoA + Malonyl-[acyl-carrier protein] <=> Acetoacetyl-[acp]. Acetyl-CoA + Malonyl-[acyl-carrier protein] <=> Acetoacetyl-[acp] + CoA + CO2 (R10707, EC 2.3.1.180). Catalysed by acetoacetyl-[acyl-carrier protein] synthase: CATYP_03865.
L-Serine <=> Pyruvate. L-Serine <=> Pyruvate + Ammonia (R00220, EC 4.3.1.17, 4.3.1.19). Catalysed by L-serine dehydratase: CATYP_00085; threonine dehydratase: CATYP_07190.
L-Glutamate + L-Cysteine <=> gamma-L-Glutamyl-L-cysteine. ATP + L-Glutamate + L-Cysteine <=> ADP + Orthophosphate + gamma-L-Glutamyl-L-cysteine (R00894, EC 6.3.2.2). Catalysed by glutamate---cysteine ligase / carboxylate-amine ligase: CATYP_09205.
1D-myo-Inositol 3-phosphate <=> myo-Inositol. 1D-myo-Inositol 3-phosphate + H2O <=> myo-Inositol + Orthophosphate (R01187, EC 3.1.3.25). Catalysed by myo-inositol-1(or 4)-monophosphatase: CATYP_07085.
Sulfate <=> Adenylyl sulfate. ATP + Sulfate <=> Diphosphate + Adenylyl sulfate (R00529, EC 2.7.7.4). Catalysed by sulfate adenylyltransferase subunit 2: CATYP_09500.
Sulfite <=> Hydrogen sulfide. Hydrogen sulfide + 6 Oxidized ferredoxin + 3 H2O <=> Sulfite + 6 Reduced ferredoxin + 6 H+ (R00859, EC 1.8.7.1). Catalysed by sulfite reductase (ferredoxin): CATYP_09515.
alpha-D-Galactose <=> alpha-D-Galactose 1-phosphate. ATP + alpha-D-Galactose <=> ADP + alpha-D-Galactose 1-phosphate (R01092, EC 2.7.1.6). Catalysed by galactokinase: CATYP_05680, CATYP_07630.
1,2-Diacyl-sn-glycerol <=> Triacylglycerol. Triacylglycerol + CoA <=> 1,2-Diacyl-sn-glycerol + Acyl-CoA (R02251, EC 2.3.1.20). Catalysed by diacylglycerol O-acyltransferase / trehalose O-mycolyltransferase / mycolyltransferase Ag85: CATYP_09945.
(S)-1-Pyrroline-5-carboxylate <=> L-Proline. L-Proline + NAD+ <=> (S)-1-Pyrroline-5-carboxylate + NADH + H+ (R01248, EC 1.5.1.2). Catalysed by pyrroline-5-carboxylate reductase: CATYP_01605.
Phosphatidate <=> CDP-diacylglycerol. CTP + Phosphatidate <=> Diphosphate + CDP-diacylglycerol (R01799, EC 2.7.7.41). Catalysed by phosphatidate cytidylyltransferase: CATYP_04085.
Fe-coproporphyrin III <=> Heme. Fe-coproporphyrin III + 2 S-Adenosyl-L-methionine <=> Heme + 2 CO2 + 2 5'-Deoxyadenosine + 2 L-Methionine (R12002, EC 1.3.98.6). Catalysed by AdoMet-dependent heme synthase: CATYP_03970.
L-Arogenate <=> L-Phenylalanine. L-Arogenate <=> L-Phenylalanine + H2O + CO2 (R00691, EC 4.2.1.51). Catalysed by prephenate dehydratase: CATYP_10015.
Nitrate <=> Nitrite. Nitrate + Hydroquinone <=> Nitrite + Quinone + H2O (R09497, EC 1.7.5.1). Catalysed by nitrate reductase / nitrite oxidoreductase, beta subunit: narY; nitrate reductase gamma subunit: CATYP_06580.
Starch <=> D-Glucose 1-phosphate. Starch + Orthophosphate <=> Amylose + D-Glucose 1-phosphate (R02111, EC 2.4.1.1). Catalysed by 4-alpha-glucanotransferase: CATYP_07870.
D-Glucose 1-phosphate <=> D-Glucose 6-phosphate (R08639, EC 5.4.2.2). Catalysed by phosphoglucomutase: CATYP_08600.
Hexadecanoic acid <=> Palmitoyl-CoA. ATP + Hexadecanoic acid + CoA <=> AMP + Palmitoyl-CoA + Diphosphate (R01280, EC 6.2.1.3). Catalysed by long-chain-fatty-acid---CoA ligase: CATYP_01565, CATYP_07865.
D-Ribose 5-phosphate <=> 5-Phospho-alpha-D-ribose 1-diphosphate. ATP + D-Ribose 5-phosphate <=> AMP + 5-Phospho-alpha-D-ribose 1-diphosphate (R01049, EC 2.7.6.1). Catalysed by ribose-phosphate pyrophosphokinase: CATYP_03545.
D-Ribose 5-phosphate + D-Glyceraldehyde 3-phosphate + L-Glutamine <=> Pyridoxal phosphate. D-Ribose 5-phosphate + D-Glyceraldehyde 3-phosphate + L-Glutamine <=> Pyridoxal phosphate + L-Glutamate + 3 H2O + Orthophosphate (R10089, EC 4.3.3.6). Catalysed by pyridoxal 5'-phosphate synthase pdxS subunit: CATYP_08175; pyridoxal 5'-phosphate synthase pdxT subunit: CATYP_08180.
2-Oxoadipate <=> Glutaryl-CoA. 2-Oxoadipate + CoA + NAD+ <=> Glutaryl-CoA + CO2 + NADH + H+ (R01933, EC 1.2.1.-). Catalysed by dihydrolipoyl dehydrogenase: CATYP_01495.
3-Oxostearoyl-[acp] <=> (3R)-3-Hydroxyoctadecanoyl-[acyl-carrier protein]. 3-Oxostearoyl-[acp] + NADPH + H+ <=> (3R)-3-Hydroxyoctadecanoyl-[acyl-carrier protein] + NADP+ (R07763, EC 1.1.1.100). Catalysed by 3-oxoacyl-[acyl-carrier protein] reductase: fabG.
Octanoic acid <=> [Lipoyl-carrier protein E2]-N6-octanoyl-L-lysine. ATP + Octanoic acid + Lipoyl-carrier protein E2 <=> [Lipoyl-carrier protein E2]-N6-octanoyl-L-lysine + AMP + Diphosphate (R12429, EC 6.3.1.20). Catalysed by lipoate---protein ligase: CATYP_06955.
CoA <=> Acyl-carrier protein. CoA + Apo-[acyl-carrier protein] <=> Adenosine 3',5'-bisphosphate + Acyl-carrier protein (R01625, EC 2.7.8.7). Catalysed by holo-[acyl-carrier protein] synthase: CATYP_03855; enterobactin synthetase component D / holo-[acyl-carrier protein] synthase: CATYP_04195.
Acyl-carrier protein <=> Pantetheine 4'-phosphate. Acyl-carrier protein + H2O <=> Pantetheine 4'-phosphate + Apo-[acyl-carrier protein] (R01623, EC 3.1.4.14). Catalysed by [acyl-carrier-protein] phosphodiesterase: CATYP_04190.
3-Oxopropanoate <=> beta-Alanine. beta-Alanine + 2-Oxoglutarate <=> 3-Oxopropanoate + L-Glutamate (R00908, EC 2.6.1.19). Catalysed by 4-aminobutyrate aminotransferase / (S)-3-amino-2-methylpropionate transaminase / 5-aminovalerate transaminase: CATYP_07025.
Propanoyl-CoA <=> Propanoyl phosphate. Propanoyl-CoA + Orthophosphate <=> Propanoyl phosphate + CoA (R00921, EC 2.3.1.8). Catalysed by phosphate acetyltransferase: CATYP_09280.
L-Glutamate <=> L-Glutamine. L-Glutamine + H2O <=> L-Glutamate + Ammonia (R00256, EC 3.5.1.2, 6.3.5.5). Catalysed by carbamoyl-phosphate synthase large subunit: carB; carbamoyl-phosphate synthase small subunit: CATYP_04865; phosphoribosylformylglycinamidine synthase subunit PurQ / glutaminase: CATYP_08840.
L-Glutamate <=> (S)-1-Pyrroline-5-carboxylate. (S)-1-Pyrroline-5-carboxylate + NAD+ + 2 H2O <=> L-Glutamate + NADH + H+ (R00707, EC 1.2.1.88). Catalysed by RHH-type transcriptional regulator, proline utilization regulon repressor / proline dehydrogenase / delta 1-pyrroline-5-carboxylate dehydrogenase: CATYP_09435.
L-erythro-4-Hydroxyglutamate <=> L-1-Pyrroline-3-hydroxy-5-carboxylate. L-1-Pyrroline-3-hydroxy-5-carboxylate + NAD+ + 2 H2O <=> L-erythro-4-Hydroxyglutamate + NADH + H+ (R04444, EC 1.2.1.88). Catalysed by RHH-type transcriptional regulator, proline utilization regulon repressor / proline dehydrogenase / delta 1-pyrroline-5-carboxylate dehydrogenase: CATYP_09435.
L-erythro-4-Hydroxyglutamate <=> L-1-Pyrroline-3-hydroxy-5-carboxylate. L-1-Pyrroline-3-hydroxy-5-carboxylate + NADP+ + 2 H2O <=> L-erythro-4-Hydroxyglutamate + NADPH + H+ (R04445, EC 1.2.1.88). Catalysed by RHH-type transcriptional regulator, proline utilization regulon repressor / proline dehydrogenase / delta 1-pyrroline-5-carboxylate dehydrogenase: CATYP_09435.
L-erythro-4-Hydroxyglutamate <=> L-4-Hydroxyglutamate semialdehyde. L-erythro-4-Hydroxyglutamate + NADH + H+ <=> L-4-Hydroxyglutamate semialdehyde + NAD+ + H2O (R05051, EC 1.2.1.88). Catalysed by RHH-type transcriptional regulator, proline utilization regulon repressor / proline dehydrogenase / delta 1-pyrroline-5-carboxylate dehydrogenase: CATYP_09435.
L-Serine + Glyoxylate <=> Glycine + Hydroxypyruvate. L-Serine + Pyruvate <=> Hydroxypyruvate + L-Alanine (R00585, EC 2.6.1.51). Catalysed by alanine-glyoxylate transaminase / serine-glyoxylate transaminase / serine-pyruvate transaminase: CATYP_05085.
Pyridoxine <=> Pyridoxine phosphate. ATP + Pyridoxine <=> ADP + Pyridoxine phosphate (R01909, EC 2.7.1.35). Catalysed by pyridoxine kinase: CATYP_07820.
Pyruvate <=> Acetyl-CoA. Pyruvate + CoA + NAD+ <=> Acetyl-CoA + CO2 + NADH + H+ (R00209, EC 1.2.1.104). Catalysed by pyruvate dehydrogenase E1 component: CATYP_07670; dihydrolipoyl dehydrogenase: CATYP_01495; pyruvate dehydrogenase E2 component (dihydrolipoyllysine-residue acetyltransferase): CATYP_07520.
Pyruvate <=> Acetyl-CoA. Acetyl-CoA + Formate <=> CoA + Pyruvate (R00212, EC 2.3.1.54). Catalysed by formate C-acetyltransferase: CATYP_05400.
Pyruvate <=> (S)-Lactate. (S)-Lactate + NAD+ <=> Pyruvate + NADH + H+ (R00703, EC 1.1.1.27). Catalysed by L-lactate dehydrogenase: ldh (CATYP_10050).
D-Alanine <=> D-Alanyl-D-alanine. ATP + 2 D-Alanine <=> ADP + Orthophosphate + D-Alanyl-D-alanine (R01150, EC 6.3.2.4). Catalysed by D-alanine-D-alanine ligase: CATYP_05940.
Pyruvate <=> Mercaptopyruvate. Mercaptopyruvate + Thioredoxin <=> Hydrogen sulfide + Pyruvate + Thioredoxin disulfide (R03105, EC 2.8.1.2). Catalysed by thiosulfate/3-mercaptopyruvate sulfurtransferase: CATYP_02610, CATYP_05565, CATYP_09375.
Pyruvate <=> Acetate. Pyruvate + Ubiquinone + H2O <=> Acetate + Ubiquinol + CO2 (R03145, EC 1.2.5.1). Catalysed by pyruvate dehydrogenase (quinone): CATYP_08890.
L-Cysteine + [Enzyme]-cysteine <=> [Enzyme]-S-sulfanylcysteine. [Enzyme]-cysteine + L-Cysteine <=> [Enzyme]-S-sulfanylcysteine + L-Alanine (R07460, EC 2.8.1.7). Catalysed by cysteine desulfurase: CATYP_06290.
2-Oxoglutarate <=> Succinyl-CoA. 2-Oxoglutarate + CoA + NAD+ <=> Succinyl-CoA + CO2 + NADH + H+ (R08549, EC 1.2.1.105). Catalysed by dihydrolipoyl dehydrogenase: CATYP_01495.
D-Glutamate <=> D-Glutamine. D-Glutamine + H2O <=> D-Glutamate + Ammonia (R01579, EC 3.5.1.2). Catalysed by phosphoribosylformylglycinamidine synthase subunit PurQ / glutaminase: CATYP_08840.
Succinate semialdehyde <=> 2,4-Dihydroxyhept-2-enedioate. Succinate semialdehyde + Pyruvate <=> 2,4-Dihydroxyhept-2-enedioate (R01647, EC 4.1.2.52). Catalysed by 4-hydroxy-2-oxoheptanedioate aldolase: CATYP_02975.
(S)-3-Hydroxyisobutyrate <=> (S)-Methylmalonate semialdehyde. (S)-3-Hydroxyisobutyrate + NAD+ <=> (S)-Methylmalonate semialdehyde + NADH + H+ (R05066, EC 1.1.1.31). Catalysed by 3-hydroxyisobutyrate dehydrogenase: CATYP_09455.
(S)-Methylmalonate semialdehyde <=> L-3-Aminoisobutanoate. L-3-Aminoisobutanoate + 2-Oxoglutarate <=> (S)-Methylmalonate semialdehyde + L-Glutamate (R04188, EC 2.6.1.22). Catalysed by 4-aminobutyrate aminotransferase / (S)-3-amino-2-methylpropionate transaminase / 5-aminovalerate transaminase: CATYP_07025.
2,5-Dihydroxybenzoate <=> Maleylpyruvate. 2,5-Dihydroxybenzoate + Oxygen <=> Maleylpyruvate (R02656, EC 1.13.11.4). Catalysed by gentisate 1,2-dioxygenase: CATYP_03510.
Maleylpyruvate <=> 3-Fumarylpyruvate (R03868, EC 5.2.1.4). Catalysed by maleylpyruvate isomerase: CATYP_03500.
3-Fumarylpyruvate <=> Fumarate + Pyruvate. 3-Fumarylpyruvate + H2O <=> Fumarate + Pyruvate (R01085, EC 3.7.1.5). Catalysed by acylpyruvate hydrolase: CATYP_03505.
Mandelonitrile <=> Prunasin. Prunasin + H2O <=> Mandelonitrile + D-Glucose (R02558, EC 3.2.1.21). Catalysed by beta-glucosidase: CATYP_01435.
Prunasin <=> Amygdalin. Prunasin + D-Glucose <=> Amygdalin + H2O (R02985, EC 3.2.1.21). Catalysed by beta-glucosidase: CATYP_01435.
Quercetin <=> Isoquercitrin. Isoquercitrin + H2O <=> Quercetin + beta-D-Glucose (R13065, EC 3.2.1.21). Catalysed by beta-glucosidase: CATYP_01435.
D-Fructose 6-phosphate <=> D-Fructose 1,6-bisphosphate. Diphosphate + D-Fructose 6-phosphate <=> Orthophosphate + D-Fructose 1,6-bisphosphate (R00764, EC 2.7.1.90). Catalysed by ATP-dependent phosphofructokinase / diphosphate-dependent phosphofructokinase: CATYP_06210.
GTP <=> Guanosine 3'-diphosphate 5'-triphosphate. ATP + GTP <=> AMP + Guanosine 3'-diphosphate 5'-triphosphate (R00429, EC 2.7.6.5). Catalysed by GTP diphosphokinase / guanosine-3',5'-bis(diphosphate) 3'-diphosphatase: CATYP_04695.
Guanosine 3'-diphosphate 5'-triphosphate <=> Guanosine 3',5'-bis(diphosphate). Guanosine 3'-diphosphate 5'-triphosphate + H2O <=> Guanosine 3',5'-bis(diphosphate) + Orthophosphate (R03409, EC 3.6.1.11, 3.6.1.40). Catalysed by exopolyphosphatase / guanosine-5'-triphosphate,3'-diphosphate pyrophosphatase: CATYP_01595, CATYP_03620.
Guanosine 3',5'-bis(diphosphate) <=> GDP. Guanosine 3',5'-bis(diphosphate) + H2O <=> GDP + Diphosphate (R00336, EC 3.1.7.2). Catalysed by GTP diphosphokinase / guanosine-3',5'-bis(diphosphate) 3'-diphosphatase: CATYP_04695.
GTP <=> 3',5'-Cyclic GMP. GTP <=> 3',5'-Cyclic GMP + Diphosphate (R00434, EC 4.6.1.1). Catalysed by adenylate cyclase: CATYP_01420.
Guanine <=> GMP. GMP + Diphosphate <=> Guanine + 5-Phospho-alpha-D-ribose 1-diphosphate (R01229, EC 2.4.2.8). Catalysed by hypoxanthine phosphoribosyltransferase: CATYP_09125.
Xanthine <=> Xanthosine 5'-phosphate. Xanthosine 5'-phosphate + Diphosphate <=> Xanthine + 5-Phospho-alpha-D-ribose 1-diphosphate (R02142, EC 2.4.2.8). Catalysed by hypoxanthine phosphoribosyltransferase: CATYP_09125.
Xanthosine 5'-phosphate <=> Xanthosine. Xanthosine 5'-phosphate + H2O <=> Xanthosine + Orthophosphate (R02719, EC 3.1.3.5). Catalysed by 5'-nucleotidase: CATYP_07695.
dGTP <=> dGMP. dGTP + H2O <=> dGMP + Diphosphate (R01855, EC 3.6.1.-). Catalysed by XTP/dITP diphosphohydrolase: CATYP_08450.
dGTP <=> Deoxyguanosine. dGTP + H2O <=> Deoxyguanosine + Triphosphate (R01856, EC 3.1.5.1). Catalysed by dGTPase: CATYP_07765.
Deoxyguanosine <=> dGMP. dGMP + H2O <=> Deoxyguanosine + Orthophosphate (R01968, EC 3.1.3.5). Catalysed by 5'-nucleotidase: CATYP_07695.
GTP <=> dGTP. GTP + Formate <=> dGTP + CO2 + H2O (R11633, EC 1.1.98.6). Catalysed by ribonucleoside-triphosphate reductase (formate): CATYP_08350.
Folinic acid <=> 5,10-Methenyltetrahydrofolate. ATP + Folinic acid + H+ <=> ADP + Orthophosphate + 5,10-Methenyltetrahydrofolate (R02301, EC 6.3.3.2). Catalysed by 5-formyltetrahydrofolate cyclo-ligase: CATYP_03340.
Tetrahydrofolate <=> 5,10-Methenyltetrahydrofolate. 5'-Phosphoribosylglycinamide + 5,10-Methenyltetrahydrofolate + H2O <=> 5'-Phosphoribosyl-N-formylglycinamide + Tetrahydrofolate (R04326, EC 2.1.2.2). Catalysed by phosphoribosylglycinamide formyltransferase 1: CATYP_03265.
Thiosulfate <=> Sulfite. Thiosulfate + Cyanide ion <=> Sulfite + Thiocyanate (R01931, EC 2.8.1.1). Catalysed by thiosulfate/3-mercaptopyruvate sulfurtransferase: CATYP_02610, CATYP_05565, CATYP_09375.
Adenylyl sulfate <=> P1,P4-Bis(5'-adenosyl)tetraphosphate. Adenylyl sulfate + ATP <=> Sulfate + P1,P4-Bis(5'-adenosyl)tetraphosphate (R01618, EC 2.7.7.53). Catalysed by ATP adenylyltransferase: CATYP_04620.
AMP <=> Adenine. AMP + H2O <=> Adenine + D-Ribose 5-phosphate (R00182, EC 3.2.2.4). Catalysed by AMP nucleosidase: CATYP_00245.
Adenosine <=> Adenine. Adenosine + Orthophosphate <=> Adenine + alpha-D-Ribose 1-phosphate (R01561, EC 2.4.2.1). Catalysed by purine-nucleoside/S-methyl-5'-thioadenosine phosphorylase / adenosine deaminase: CATYP_07300.
AMP <=> Adenine. AMP + Diphosphate <=> Adenine + 5-Phospho-alpha-D-ribose 1-diphosphate (R00190, EC 2.4.2.7). Catalysed by adenine phosphoribosyltransferase: CATYP_04690.
P1,P4-Bis(5'-adenosyl)tetraphosphate <=> ADP. ADP + ATP <=> Orthophosphate + P1,P4-Bis(5'-adenosyl)tetraphosphate (R00126, EC 2.7.7.53). Catalysed by ATP adenylyltransferase: CATYP_04620.
ATP <=> 3',5'-Cyclic AMP. ATP <=> 3',5'-Cyclic AMP + Diphosphate (R00089, EC 4.6.1.1). Catalysed by adenylate cyclase: CATYP_01420.
dADP <=> dAMP. ATP + dAMP <=> ADP + dADP (R01547, EC 2.7.4.3). Catalysed by adenylate kinase: CATYP_02170.
dAMP <=> Deoxyadenosine. dAMP + H2O <=> Deoxyadenosine + Orthophosphate (R02088, EC 3.1.3.5). Catalysed by 5'-nucleotidase: CATYP_07695.
ATP <=> dATP. ATP + Formate <=> dATP + CO2 + H2O (R11634, EC 1.1.98.6). Catalysed by ribonucleoside-triphosphate reductase (formate): CATYP_08350.
